BF (cumbof/muODE): 2FLHYD
Organism: an organism or community that the file does not name
3 reactions and 6 genes.

reaction | equation | compartment | EC | gene rule | PMID
rxn02977_c0: 2-alpha-L-FUcopyranosyl-beta-D-galactoside fucohydrolase | H2O + Methyl-2-alpha-L-fucopyranosyl-beta-D-galactoside → L-Fucose + Methyl beta-D-galactoside | cytosol | 3.2.1.63 | CR626927_1_1704 or CR626927_1_3014 or CR626927_1_3134 or CR626927_1_4186 or CR626927_1_542 or CR626927_1_631 | -
rxn90002_c0: 1,2-alpha-L-fucosidase (HMO) | H2O + 2-Fucosyllactose-c0 → LACT + L-Fucose | cytosol | 3.2.1.63 | CR626927_1_1704 or CR626927_1_3014 or CR626927_1_3134 or CR626927_1_4186 or CR626927_1_542 or CR626927_1_631 | -
rxn90132_c0: 1,2-alpha-L-fucosidase | H2O + Difucosyllactose-c0 → L-Fucose + 3-fucosyllactose-c0 | cytosol | 3.2.1.63 | CR626927_1_1704 or CR626927_1_3014 or CR626927_1_3134 or CR626927_1_4186 or CR626927_1_542 or CR626927_1_631 | -

Genes: CR626927_1_1704, CR626927_1_3014, CR626927_1_3134, CR626927_1_4186, CR626927_1_542, CR626927_1_631